Cardiolipin Biosynthesis CL(i-15:0/16:0/i-24:0/25:0) (SMP0316082)

Organism: Mus musculus
Category: Metabolite Pathway / Metabolic

Summary
Cardiolipin (CL) is an important component of the inner mitochondrial membrane where it constitutes about 20% of the total lipid composition. It is essential for the optimal function of numerous enzymes that are involved in mitochondrial energy metabolism (Wikipedia). Cardiolipin biosynthesis occurs mainly in the mitochondria, but there also exists an alternative synthesis route for CDP-diacylglycerol that takes place in the endoplasmic reticulum. This second route may supplement this pathway. All membrane-localized enzymes are coloured dark green in the image. First, dihydroxyacetone phosphate (or glycerone phosphate) from glycolysis is used by the cytosolic enzyme glycerol-3-phosphate dehydrogenase [NAD(+)] to synthesize sn-glycerol 3-phosphate. Second, the mitochondrial outer membrane enzyme glycerol-3-phosphate acyltransferase esterifies an acyl-group to the sn-1 position of sn-glycerol 3-phosphate to form 1-acyl-sn-glycerol 3-phosphate (lysophosphatidic acid or LPA). Third, the enzyme 1-acyl-sn-glycerol-3-phosphate acyltransferase converts LPA into phosphatidic acid (PA or 1,2-diacyl-sn-glycerol 3-phosphate) by esterifying an acyl-group to the sn-2 position of the glycerol backbone. PA is then transferred to the inner mitochondrial membrane to continue cardiolipin synthesis. Fourth, magnesium-dependent phosphatidate cytidylyltransferase catalyzes the conversion of PA into CDP-diacylglycerol. Fifth, CDP-diacylglycerol--glycerol-3-phosphate 3-phosphatidyltransferase synthesizes phosphatidylglycerophosphate (PGP). Sixth, phosphatidylglycerophosphatase and protein-tyrosine phosphatase dephosphorylates PGP to form phosphatidylglycerol (PG). Last, cardiolipin synthase catalyzes the synthesis of cardiolipin by transferring a phosphatidyl group from a second CDP-diacylglycerol to PG. It requires a divalent metal cation cofactor.

References
PMID 3027100, PMID 3755721, PMID 3015943, PMID 1721057, PMID 16682971, PMID 16141072